One subsystem of 1828556.0 (lanl/friendlyNets), a genome-scale metabolic model of Butyricicoccus sp. N54.MGS-46: 10 reactions and 8 genes.
The model file names no subsystems; reactions are grouped by the subsystem or pathway that their identifiers have in BiGG, VMH, KEGG or MetaCyc, so a group may be only a fragment of its pathway.

1. acetyl-CoA:3-methyl-2-oxobutanoate C-acetyltransferase (thioester-hydrolysing, carboxymethyl-forming), EC 2.3.3.13, 4.1.3.12
   H2O + Acetyl-CoA + 3-Methyl-2-oxobutanoate → 2-Isopropylmalate + CoA + H+  (cytosol)
   Genes: WP_118480023.1

2. 2-Isopropylmalate hydro-lyase, EC 4.2.1.33
   2-Isopropylmalate ⇌ H2O + 2-Isopropylmaleate  (cytosol)
   Genes: WP_117488093.1 or (WP_117488093.1 and WP_181967635.1) or WP_181967635.1

3. 3-Isopropylmalate hydro-lyase, EC 4.2.1.33
   3-Isopropylmalate ⇌ 2-Isopropylmaleate + H2O  (cytosol)
   Genes: WP_117488093.1 or (WP_117488093.1 and WP_181967635.1) or WP_181967635.1

4. (R)-2,3-Dihydroxy-3-methylpentanoate:NADP+ oxidoreductase (isomerizing), EC 1.1.1.86
   2,3-Dihydroxy-3-methylvalerate + NADP ⇌ (R)-3-Hydroxy-3-methyl-2-oxopentanoate + NADPH + H+  (cytosol)
   Genes: WP_227108984.1

5. 3-Isopropylmalate:NAD+ oxidoreductase, EC 1.1.1.85
   NAD + 3-Isopropylmalate ⇌ 2-isopropyl-3-oxosuccinate + NADH + H+  (cytosol)
   Genes: WP_118480025.1

6. 2-Oxo-4-methyl-3-carboxypentanoate decarboxylation
   H+ + 2-isopropyl-3-oxosuccinate → CO2 + 4MOP  (cytosol)

7. (R)-2,3-Dihydroxy-3-methylpentanoate hydro-lyase, EC 4.2.1.9
   2,3-Dihydroxy-3-methylvalerate → H2O + 3MOP  (cytosol)
   Genes: WP_270478396.1

8. (2R,3S)-3-methylmalate:NAD+ oxidoreductase, EC 1.1.1.85
   NADH + CO2 + 2-Oxobutyrate ⇌ D-erythro-3-Methylmalate + NAD  (cytosol)
   Genes: WP_118480025.1

9. (R)-2,3-Dihydroxy-3-methylbutanoate:NADP+ oxidoreductase (isomerizing), EC 1.1.1.86
   NADP + 2,3-Dihydroxy-isovalerate ⇌ 2-Oxo-3-hydroxyisovalerate + NADPH + H+  (cytosol)
   Genes: WP_227108984.1

10. pyruvate:2-oxobutanoate acetaldehydetransferase (decarboxylating), EC 2.2.1.6
   Pyruvate + H+ + 2-Oxobutyrate → 2-Aceto-2-hydroxybutanoate + CO2  (cytosol)
   Genes: WP_270478399.1 or WP_117487865.1

Genes: WP_118480023.1, WP_227108984.1, WP_117488093.1, WP_181967635.1, WP_118480025.1, WP_270478396.1, WP_270478399.1, WP_117487865.1

Subsystem: Valine, leucine and isoleucine biosynthesis